A KEGG organism pathway
Organism: Nostoc sp. UHCC 0926 (Prokaryotes > Bacteria > Cyanobacteriota > Nostoc)
Genes are placed on KEGG's reference pathway by orthology. The organism may not use every step.
Only part of this genome's gene assignments is listed here.

[Reactions]
- gamma-L-Glutamyl-L-cysteine => Glutathione. ATP + gamma-L-Glutamyl-L-cysteine + Glycine <=> ADP + Orthophosphate + Glutathione (R00497, EC 6.3.2.3). Catalysed by glutathione synthase: gshB (PQG02_08715).
- NADPH + Glutathione disulfide => NADP+ + Glutathione. 2 Glutathione + NADP+ <=> Glutathione disulfide + NADPH + H+ (R00115, EC 1.8.1.7). Catalysed by glutathione reductase (NADPH): gor (PQG02_05490), gorA (PQG02_30625).
- Glutathione => Cys-Gly + L-Glutamate. Glutathione + H2O <=> Cys-Gly + L-Glutamate (R00494, EC 3.4.19.13). Catalysed by gamma-glutamyltranspeptidase / glutathione hydrolase: ggt (PQG02_14245).
- Glutathione + L-Amino acid => (5-L-Glutamyl)-L-amino acid + Cys-Gly. Glutathione + L-Amino acid <=> Cys-Gly + (5-L-Glutamyl)-L-amino acid (R01262, EC 2.3.2.2). Catalysed by gamma-glutamyltranspeptidase / glutathione hydrolase: ggt.
- R-S-Glutathione => R-S-Cysteinylglycine + L-Glutamate. R-S-Glutathione + H2O <=> R-S-Cysteinylglycine + L-Glutamate (R03916, EC 2.3.2.2). Catalysed by gamma-glutamyltranspeptidase / glutathione hydrolase: ggt.
- NADP+ => NADPH. beta-D-Glucose 6-phosphate + NADP+ <=> D-Glucono-1,5-lactone 6-phosphate + NADPH + H+ (R02736, EC 1.1.1.363, 1.1.1.49). Catalysed by glucose-6-phosphate 1-dehydrogenase: zwf (PQG02_15835), zwf (PQG02_33940).

The pathway described above: Glutathione metabolism - Nostoc sp. UHCC 0926
KEGG pathway nosq00480
Class: Metabolism > Metabolism of other amino acids
